AGORA2 Klebsiella pneumoniae KP 11: Propanoate metabolism
Organism: Klebsiella pneumoniae KP 11
14 reactions and 40 genes.
Reactions are grouped by the subsystem they have in other AGORA2 strains.

1. S Propane 1 2 diol dehydratase (12PPDSDH), EC 4.2.1.28
   (S)-propane-1,2-diol => H2O + Propanal  (cytoplasm)
   Genes: HK52_RS23640 or WP_002917676.1 or HK52_RS16190 or HK52_RS23650 or HK52_RS16200 or HK52_RS16195 or HK52_RS23645 or WP_008806302.1

2. 1,3-propanediol dehydrogenase (13PPDH), EC 1.1.1.202
   3-Hydroxypropanal + H+ + NADH => Propane-1,3-diol + NAD+  (cytoplasm)

3. 2-Hydroxybutyrate:NAD+ Oxidoreductase (2HBO), EC 1.1.1.27
   2-Hydroxybutyrate + NAD+ <=> 2-Oxobutanoate + H+ + NADH  (cytoplasm)
   Genes: WP_002904491.1 or HK52_RS03430 or HK52_RS00490 or HK52_RS04385

4. 2-Oxobutanoate formate lyase (OBTFL), EC 2.3.1.54
   2-Oxobutanoate + CoA => Formate + Propanoyl-CoA  (cytoplasm)
   Genes: HK52_RS11455 or HK52_RS19715 or HK52_RS05005

5. 2-Methylcitrate Synthase (MCITS), EC 2.3.3.5
   H2O + Oxaloacetate + Propanoyl-CoA => 2-methylcitrate(3-) + CoA + H+  (cytoplasm)
   Genes: HK52_RS22870

6. Propanoyl-CoA:FAD 2,3-oxidoreductase (PPCOAOc)
   FAD + Propanoyl-CoA <=> FADH2 + acryloyl-CoA(4-)  (cytoplasm)
   Genes: WP_004223003.1 or HK52_RS07045 or HK52_RS07055

7. Phosphate acetyltransferase (PTA2), EC 2.3.1.8
   phosphate + Propanoyl-CoA => CoA + Propanoyl phosphate  (cytoplasm)
   Genes: WP_004149263.1 or WP_002913196.1 or HK52_RS13085

8. Propionate kinase (PPAKr), EC 2.7.2.1
   ADP + Propanoyl phosphate <=> ATP + Propionate  (cytoplasm)
   Genes: HK52_RS13090 or HK52_RS05010 or WP_002913195.1 or WP_004185484.1 or HK52_RS05010 or HK52_RS16275 or WP_004185484.1 or HK52_RS05010

9. Acetate Coenzyme A Ligase (ADP-Forming) (ACCOAL), EC 6.2.1.13
   ATP + CoA + Propionate => ADP + phosphate + Propanoyl-CoA  (cytoplasm)
   Genes: (WP_020803537.1 or HK52_RS26185) and unknown gene

10. S 2 Methyl 3 oxopropanoyl CoA pyruvate carboxyltransferase (PYRCT)
   (S)-methylmalonyl-CoA(5-) + Pyruvate <=> Oxaloacetate + Propanoyl-CoA  (cytoplasm)
   Genes: WP_002886928.1 or HK52_RS20515

11. Malonyl CoA pyruvate carboxytransferase (MALCOAPYRCT)
   Malonyl-CoA + Pyruvate <=> Acetyl-CoA + Oxaloacetate  (cytoplasm)
   Genes: WP_002886928.1 or HK52_RS20515

12. 3-Hydroxypropionate Dehydrogenase (3HPPD), EC 1.1.1.59
   3-hydroxypropionate + NAD+ <=> H+ + 3-oxopropanoate + NADH  (cytoplasm)
   Genes: HK52_RS05430

13. 3-Oxopropanoate:NADP+ oxidoreductase (decarboxylating, CoA-acetylating) (MMSAD5)
   CoA + 3-oxopropanoate + NADP+ <=> H+ + Malonyl-CoA + NADPH  (cytoplasm)
   Genes: HK52_RS00705 or WP_002913227.1 or WP_002920570.1 or WP_004224920.1 or HK52_RS05860

14. Acetoacetyl Coenzyme A:Acetate Coa-Transferase (AACOAT), EC 6.2.1.16
   Acetoacetate + ATP + CoA => Acetoacetyl-CoA + AMP + Diphosphate  (cytoplasm)
   Genes: (WP_002910904.1 or HK52_RS05170 or WP_020804477.1) and unknown gene

Genes: HK52_RS23640, WP_002917676.1, HK52_RS16190, HK52_RS23650, HK52_RS16200, HK52_RS16195, HK52_RS23645, WP_008806302.1, WP_002904491.1, HK52_RS03430, HK52_RS00490, HK52_RS04385, HK52_RS05430, WP_002910904.1, HK52_RS05170, WP_020804477.1, WP_020803537.1, HK52_RS26185, WP_002886928.1, HK52_RS20515, HK52_RS22870, HK52_RS00705, WP_002913227.1, WP_002920570.1, WP_004224920.1, HK52_RS05860, HK52_RS11455, HK52_RS19715, HK52_RS05005, HK52_RS13090, HK52_RS05010, WP_002913195.1, WP_004185484.1, HK52_RS16275, WP_004223003.1, HK52_RS07045, HK52_RS07055, WP_004149263.1, WP_002913196.1, HK52_RS13085